GCA_014131695.1 (dienerlab/2026_strain_course), a genome-scale metabolic model of an organism or community that the file does not name: subsystems with one or two reactions (part 1 of 3)

- H2O + PPi → 2 Phosphate + H+ in the cytosol. diphosphate phosphohydrolase (EC 3.6.1.1), encoded by CP036346_1_2646.
- H2O + Triphosphate → PPi + Phosphate + H+ in the cytosol. Triphosphate phosphohydrolase (EC 3.6.1.1), encoded by CP036346_1_2646.
Subsystem: PPI-HYD

- H+ + 2 Glyoxalate → CO2 + Tartronate semialdehyde in the cytosol. glyoxylate carboxy-lyase (dimerizing; tartronate-semialdehyde-forming) (EC 4.1.1.47), encoded by CP036346_1_2777.
- ATP + Glycerate → H+ + ADP + 2-Phospho-D-glycerate in the cytosol. ATP:(R)-glycerate 2-phosphotransferase (EC 2.7.1.165), encoded by CP036346_1_1165.
Subsystem: glycolate and glyoxylate degradation I

- H+ + Pyruvate + TPP → CO2 + 2-Hydroxyethyl-ThPP in the cytosol. pyruvate:thiamin diphosphate acetaldehydetransferase (decarboxylating) (EC 2.2.1.6), encoded by CP036346_1_2777.
- H+ + 4MOP → CO2 + 3-Methylbutanal in the cytosol. 4-Methyl-2-oxopentanoate decarboxylase (EC 4.1.1.72), no gene assigned.
Subsystem: long chain fatty acid ester synthesis (engineered)

- H+ + Pyruvate + TPP → CO2 + 2-Hydroxyethyl-ThPP in the cytosol. pyruvate:thiamin diphosphate acetaldehydetransferase (decarboxylating) (EC 2.2.1.6), encoded by CP036346_1_2777.
- H+ + 4MOP → CO2 + 3-Methylbutanal in the cytosol. 4-Methyl-2-oxopentanoate decarboxylase (EC 4.1.1.72), no gene assigned.
Subsystem: pyruvate fermentation to acetoin III

- H2O + 4 Porphobilinogen → 4 NH3 + Hydroxymethylbilane in the cytosol. porphobilinogen:(4-[2-carboxyethyl]-3-[carboxymethyl]pyrrol-2-yl)methyltransferase (hydrolysing) (EC 2.5.1.61), encoded by CP036346_1_173.
Subsystem: dipyrromethane cofactor biosynthesis

- H2O + ATP → Phosphate + H+ + ADP in the cytosol. ATP phosphohydrolase (protein-secreting) (EC 7.1.2.2), encoded by CP036346_1_124 or CP036346_1_2449 or CP036346_1_1188 or CP036346_1_1815 or CP036346_1_2146.
- Phosphate [cytosol] + H+ [cytosol] + ADP [cytosol] + 4 Na+ [extracellular space] → H2O [cytosol] + ATP [cytosol] + 4 Na+ [cytosol]. Na+ F1FO ATP synthase (EC 7.2.2.1), encoded by CP036346_1_124 or CP036346_1_2449.
Subsystem: NA-F0F1ATPSYN

- H2O + ATP → Phosphate + H+ + ADP in the cytosol. ATP phosphohydrolase (protein-secreting) (EC 7.1.2.2), encoded by CP036346_1_124 or CP036346_1_2449 or CP036346_1_1188 or CP036346_1_1815 or CP036346_1_2146.
- H2O [cytosol] + ATP [cytosol] + Phosphate [extracellular space] → 2 Phosphate [cytosol] + H+ [cytosol] + ADP [cytosol]. phosphate-transporting ATPase (EC 7.3.2.1), encoded by CP036346_1_2556 or CP036346_1_478.
Subsystem: PI-ABC-TRANS

- H2O + ATP → Phosphate + H+ + ADP in the cytosol. ATP phosphohydrolase (protein-secreting) (EC 7.1.2.2), encoded by CP036346_1_124 or CP036346_1_2449 or CP036346_1_1188 or CP036346_1_1815 or CP036346_1_2146.
Subsystem: arsenate detoxification III (mycothiol)

- H2O + ATP → Phosphate + H+ + ADP in the cytosol. ATP phosphohydrolase (protein-secreting) (EC 7.1.2.2), encoded by CP036346_1_124 or CP036346_1_2449 or CP036346_1_1188 or CP036346_1_1815 or CP036346_1_2146.
Subsystem: arsenate detoxification II

- H2O + ATP → Phosphate + H+ + ADP in the cytosol. ATP phosphohydrolase (protein-secreting) (EC 7.1.2.2), encoded by CP036346_1_124 or CP036346_1_2449 or CP036346_1_1188 or CP036346_1_1815 or CP036346_1_2146.
- H2O [cytosol] + ATP [cytosol] + Molybdate [extracellular space] → Phosphate [cytosol] + H+ [cytosol] + ADP [cytosol] + Molybdate [cytosol]. ATP phosphohydrolase (molybdate-importing) (EC 3.6.3.29, 3.A.1.8.-), no gene assigned.
Subsystem: molybdenum cofactor biosynthesis

- H2O + ATP → Phosphate + H+ + ADP in the cytosol. ATP phosphohydrolase (protein-secreting) (EC 7.1.2.2), encoded by CP036346_1_124 or CP036346_1_2449 or CP036346_1_1188 or CP036346_1_1815 or CP036346_1_2146.
Subsystem: roxarsone degradation I

- H2O + ATP → Phosphate + H+ + ADP in the cytosol. ATP phosphohydrolase (protein-secreting) (EC 7.1.2.2), encoded by CP036346_1_124 or CP036346_1_2449 or CP036346_1_1188 or CP036346_1_1815 or CP036346_1_2146.
- H2O [cytosol] + ATP [cytosol] + Phosphate [extracellular space] → 2 Phosphate [cytosol] + H+ [cytosol] + ADP [cytosol]. phosphate-transporting ATPase (EC 7.3.2.1), encoded by CP036346_1_2556 or CP036346_1_478.
Subsystem: arsenate detoxification I

- H2O + ATP → Phosphate + H+ + ADP in the cytosol. ATP phosphohydrolase (protein-secreting) (EC 7.1.2.2), encoded by CP036346_1_124 or CP036346_1_2449 or CP036346_1_1188 or CP036346_1_1815 or CP036346_1_2146.
Subsystem: PWY-8421

- H2O + ATP → Phosphate + H+ + ADP in the cytosol. ATP phosphohydrolase (protein-secreting) (EC 7.1.2.2), encoded by CP036346_1_124 or CP036346_1_2449 or CP036346_1_1188 or CP036346_1_1815 or CP036346_1_2146.
Subsystem: PWY-8422

- H2O + ATP → Phosphate + H+ + ADP in the cytosol. ATP phosphohydrolase (protein-secreting) (EC 7.1.2.2), encoded by CP036346_1_124 or CP036346_1_2449 or CP036346_1_1188 or CP036346_1_1815 or CP036346_1_2146.
Subsystem: PWY-8423

- H2O + ATP → Phosphate + H+ + ADP in the cytosol. ATP phosphohydrolase (protein-secreting) (EC 7.1.2.2), encoded by CP036346_1_124 or CP036346_1_2449 or CP036346_1_1188 or CP036346_1_1815 or CP036346_1_2146.
Subsystem: PWY2B4Q-9

- H+ + NADPH + 2-Oxoglutarate + L-Glutamine → NADP + 2 L-Glutamate in the cytosol. L-Glutamate:NADP+ oxidoreductase (transaminating) (EC 1.4.1.13), encoded by (CP036346_1_2653 or CP036346_1_2689) and CP036346_1_2690.
- H2O + NADP + L-Glutamate ⇌ H+ + NH3 + NADPH + 2-Oxoglutarate in the cytosol. L-Glutamate:NADP+ oxidoreductase (deaminating) (EC 1.4.1.3, 1.4.1.4), encoded by ((CP036346_1_2653 or CP036346_1_2689) and CP036346_1_2690) or CP036346_1_1811.
Subsystem: L-glutamine degradation II

- H+ + H2CO3 ⇌ H2O + CO2 in the cytosol. carbonate hydro-lyase (carbon-dioxide-forming) (EC 4.2.1.1), encoded by CP036346_1_2668.
Subsystem: cyanate degradation

- H+ + H2CO3 ⇌ H2O + CO2 in the cytosol. carbonate hydro-lyase (carbon-dioxide-forming) (EC 4.2.1.1), encoded by CP036346_1_2668.
Subsystem: H2CO3-ANHYDRASE

- H+ + H2CO3 ⇌ H2O + CO2 in the cytosol. carbonate hydro-lyase (carbon-dioxide-forming) (EC 4.2.1.1), encoded by CP036346_1_2668.
Subsystem: CO2 fixation into oxaloacetate (anaplerotic)

- PPi + ATP ⇌ ADP + Triphosphate in the cytosol. polyphosphate kinase (EC 2.7.4.1), encoded by CP036346_1_2900.
- Phosphate + ATP → PPi + ADP in the cytosol. polyphosphate kinase (EC 2.7.4.1), encoded by CP036346_1_2900.
Subsystem: polyphosphate metabolism

- ATP + Nicotinamide ribonucleotide ⇌ PPi + NAD in the cytosol. ATP:nicotinamide-nucleotide adenylyltransferase (EC 2.7.7.18), encoded by CP036346_1_1549.
- ATP + Nicotinate ribonucleotide ⇌ PPi + Deamido-NAD in the cytosol. ATP:nicotinamide-nucleotide adenylyltransferase (EC 2.7.7.18), encoded by CP036346_1_1549.
Subsystem: NAD biosynthesis III (from nicotinamide)

- ATP + Nicotinamide ribonucleotide ⇌ PPi + NAD in the cytosol. ATP:nicotinamide-nucleotide adenylyltransferase (EC 2.7.7.18), encoded by CP036346_1_1549.
- ATP + Nicotinate ribonucleotide ⇌ PPi + Deamido-NAD in the cytosol. ATP:nicotinamide-nucleotide adenylyltransferase (EC 2.7.7.18), encoded by CP036346_1_1549.
Subsystem: NAD salvage pathway IV (from nicotinamide riboside)

- H2O + CO2 + NH3 + 2 ATP → Phosphate + 3 H+ + 2 ADP + Carbamoylphosphate in the cytosol. Carbon-dioxide:ammonia ligase (ADP-forming,carbamate-phosphorylating) (EC 6.3.4.16), encoded by CP036346_1_2579 or CP036346_1_2581.
Subsystem: guadinomine B biosynthesis

- ATP + Riboflavin → H+ + ADP + FMN in the cytosol. ATP:riboflavin 5'-phosphotransferase (EC 2.7.1.26), encoded by CP036346_1_1430.
- ATP + FMN ⇌ PPi + FAD in the cytosol. ATP:FMN adenylyltransferase (EC 2.7.7.2), encoded by CP036346_1_1430.
Subsystem: flavin biosynthesis IV (mammalian)

- H2O + ATP + L-Methionine → PPi + Phosphate + H+ + S-Adenosyl-L-methionine in the cytosol. ATP:L-methionine S-adenosyltransferase (EC 2.5.1.6), encoded by CP036346_1_1308.
- H2O + ATP + Selenomethionine → PPi + Phosphate + H+ + Se-Adenosylselenomethionine in the cytosol. ATP:L-selenomethione S-adenosyltransferase (EC 2.5.1.6), encoded by CP036346_1_1308.
Subsystem: L-methionine degradation I (to L-homocysteine)

- H2O + ATP + L-Methionine → PPi + Phosphate + H+ + S-Adenosyl-L-methionine in the cytosol. ATP:L-methionine S-adenosyltransferase (EC 2.5.1.6), encoded by CP036346_1_1308.
- H2O + ATP + Selenomethionine → PPi + Phosphate + H+ + Se-Adenosylselenomethionine in the cytosol. ATP:L-selenomethione S-adenosyltransferase (EC 2.5.1.6), encoded by CP036346_1_1308.
Subsystem: S-adenosyl-L-methionine biosynthesis

- H+ + S-Adenosyl-L-methionine → CO2 + S-Adenosylmethioninamine in the cytosol. S-adenosyl-L-methionine carboxy-lyase [(5-deoxy-5-adenosyl)(3-aminopropyl)methylsulfonium-forming] (EC 4.1.1.50), encoded by CP036346_1_128.
- S-Adenosylmethioninamine + Spermidine ⇌ H+ + 5-Methylthioadenosine + Spermine in the cytosol. S-adenosylmethioninamine:spermidine 3-aminopropyltransferase (EC 2.5.1.16), encoded by CP036346_1_130.
Subsystem: spermine biosynthesis

- H+ + S-Adenosyl-L-methionine → CO2 + S-Adenosylmethioninamine in the cytosol. S-adenosyl-L-methionine carboxy-lyase [(5-deoxy-5-adenosyl)(3-aminopropyl)methylsulfonium-forming] (EC 4.1.1.50), encoded by CP036346_1_128.
- H+ + L-Arginine → CO2 + Agmatine in the cytosol. L-arginine carboxy-lyase (agmatine-forming) (EC 4.1.1.19), encoded by CP036346_1_129.
Subsystem: spermidine biosynthesis III

- H2O + Adenosine 3-5-bisphosphate → Phosphate + AMP in the cytosol. Adenosine 3',5'-bisphosphate 3'-phosphohydrolase (EC 3.1.3.7), encoded by CP036346_1_1442.
- H2O + 3-phosphoadenylylsulfate → Phosphate + APS in the cytosol. 3'-Phospho-5'-adenylyl sulfate 3'-phosphohydrolase (EC 3.1.3.7), encoded by CP036346_1_1442.
Subsystem: SO4ASSIM-PWY2

- L-Serine → Pyruvate + NH3 in the cytosol. L-serine ammonia-lyase (EC 4.3.1.19), encoded by CP036346_1_2586.
- H2O + 2-iminiopropanoate → Pyruvate + NH3 in the cytosol. 2-iminopropanoate deaminase (EC 3.5.99.10), no gene assigned.
Subsystem: L-serine degradation

- NAD + CoA + Acetaldehyde ⇌ H+ + NADH + Acetyl-CoA in the cytosol. acetaldehyde:NAD+ oxidoreductase (CoA-acetylating) (EC 1.2.1.10), encoded by CP036346_1_2607.
- NAD + CoA + Butanal ⇌ H+ + NADH + Butyryl-CoA in the cytosol. butanal:NAD+ oxidoreductase (CoA-acylating) (EC 1.2.1.10), encoded by CP036346_1_2607.
Subsystem: 2-hydroxypenta-2,4-dienoate degradation

- NAD + CoA + Acetaldehyde ⇌ H+ + NADH + Acetyl-CoA in the cytosol. acetaldehyde:NAD+ oxidoreductase (CoA-acetylating) (EC 1.2.1.10), encoded by CP036346_1_2607.
- NAD + CoA + Butanal ⇌ H+ + NADH + Butyryl-CoA in the cytosol. butanal:NAD+ oxidoreductase (CoA-acylating) (EC 1.2.1.10), encoded by CP036346_1_2607.
Subsystem: triethylamine degradation

- NAD + CoA + Acetaldehyde ⇌ H+ + NADH + Acetyl-CoA in the cytosol. acetaldehyde:NAD+ oxidoreductase (CoA-acetylating) (EC 1.2.1.10), encoded by CP036346_1_2607.
- NAD + CoA + Butanal ⇌ H+ + NADH + Butyryl-CoA in the cytosol. butanal:NAD+ oxidoreductase (CoA-acylating) (EC 1.2.1.10), encoded by CP036346_1_2607.
Subsystem: sulfoacetaldehyde degradation IV

- H2O + L-Glutamate + NAD ⇌ H+ + NH3 + 2-Oxoglutarate + NADH in the cytosol. L-Glutamate:NAD+ oxidoreductase (deaminating) (EC 1.4.1.2), encoded by CP036346_1_1811.
Subsystem: L-glutamate degradation I

- H2O + L-Glutamate + NAD ⇌ H+ + NH3 + 2-Oxoglutarate + NADH in the cytosol. L-Glutamate:NAD+ oxidoreductase (deaminating) (EC 1.4.1.2), encoded by CP036346_1_1811.
- H2O + NADP + L-Glutamate ⇌ H+ + NH3 + NADPH + 2-Oxoglutarate in the cytosol. L-Glutamate:NADP+ oxidoreductase (deaminating) (EC 1.4.1.3, 1.4.1.4), encoded by ((CP036346_1_2653 or CP036346_1_2689) and CP036346_1_2690) or CP036346_1_1811.
Subsystem: L-glutamate biosynthesis II

- H2O + L-Glutamate + NAD ⇌ H+ + NH3 + 2-Oxoglutarate + NADH in the cytosol. L-Glutamate:NAD+ oxidoreductase (deaminating) (EC 1.4.1.2), encoded by CP036346_1_1811.
Subsystem: L-glutamate degradation V (via hydroxyglutarate)

- H2O + L-Glutamate + NAD ⇌ H+ + NH3 + 2-Oxoglutarate + NADH in the cytosol. L-Glutamate:NAD+ oxidoreductase (deaminating) (EC 1.4.1.2), encoded by CP036346_1_1811.
Subsystem: 4-aminobutanoate degradation V

- H2O + L-Glutamate + NAD ⇌ H+ + NH3 + 2-Oxoglutarate + NADH in the cytosol. L-Glutamate:NAD+ oxidoreductase (deaminating) (EC 1.4.1.2), encoded by CP036346_1_1811.
- H2O + NADP + L-Glutamate ⇌ H+ + NH3 + NADPH + 2-Oxoglutarate in the cytosol. L-Glutamate:NADP+ oxidoreductase (deaminating) (EC 1.4.1.3, 1.4.1.4), encoded by ((CP036346_1_2653 or CP036346_1_2689) and CP036346_1_2690) or CP036346_1_1811.
Subsystem: L-glutamate degradation X

- H2O + L-Glutamate + NAD ⇌ H+ + NH3 + 2-Oxoglutarate + NADH in the cytosol. L-Glutamate:NAD+ oxidoreductase (deaminating) (EC 1.4.1.2), encoded by CP036346_1_1811.
Subsystem: ethene biosynthesis IV (engineered)

- H2O + L-Glutamate + NAD ⇌ H+ + NH3 + 2-Oxoglutarate + NADH in the cytosol. L-Glutamate:NAD+ oxidoreductase (deaminating) (EC 1.4.1.2), encoded by CP036346_1_1811.
Subsystem: L-glutamate degradation XI (reductive Stickland reaction)

- H2O + NADP + L-Glutamate ⇌ H+ + NH3 + NADPH + 2-Oxoglutarate in the cytosol. L-Glutamate:NADP+ oxidoreductase (deaminating) (EC 1.4.1.3, 1.4.1.4), encoded by ((CP036346_1_2653 or CP036346_1_2689) and CP036346_1_2690) or CP036346_1_1811.
Subsystem: L-glutamate biosynthesis III

- 2-Oxoglutarate + L-Alanine ⇌ Pyruvate + L-Glutamate in the cytosol. L-Alanine:2-oxoglutarate aminotransferase (EC 2.6.1.2), no gene assigned.
Subsystem: L-alanine biosynthesis II

- 2-Oxoglutarate + L-Alanine ⇌ Pyruvate + L-Glutamate in the cytosol. L-Alanine:2-oxoglutarate aminotransferase (EC 2.6.1.2), no gene assigned.
- H+ + CO2 + Acetyl-CoA + 2 Reducedferredoxin ⇌ Pyruvate + CoA + 2 Oxidizedferredoxin in the cytosol. pyruvate ferredoxin oxidoreductase (EC 1.2.7.1), encoded by CP036346_1_2317.
Subsystem: PWY-8189

- H2O + NADP + 2,5-Dioxopentanoate ⇌ 2 H+ + NADPH + 2-Oxoglutarate in the cytosol. 2,5-dioxopentanoate:NADP+ 5-oxidoreductase (EC 1.2.1.3), encoded by CP036346_1_2607.
Subsystem: trans-4-hydroxy-L-proline degradation II

- H2O + NADP + 2,5-Dioxopentanoate ⇌ 2 H+ + NADPH + 2-Oxoglutarate in the cytosol. 2,5-dioxopentanoate:NADP+ 5-oxidoreductase (EC 1.2.1.3), encoded by CP036346_1_2607.
- L-Arabinonate → H2O + 2-Dehydro-3-deoxy-L-pentonate in the cytosol. L-Arabinonate hydro-lyase (EC 4.2.1.25), encoded by CP036346_1_1217 or CP036346_1_2778.
Subsystem: L-arabinose degradation III

- H2O + NADP + 2,5-Dioxopentanoate ⇌ 2 H+ + NADPH + 2-Oxoglutarate in the cytosol. 2,5-dioxopentanoate:NADP+ 5-oxidoreductase (EC 1.2.1.3), encoded by CP036346_1_2607.
Subsystem: D-galacturonate degradation II

- H2O + NADP + 2,5-Dioxopentanoate ⇌ 2 H+ + NADPH + 2-Oxoglutarate in the cytosol. 2,5-dioxopentanoate:NADP+ 5-oxidoreductase (EC 1.2.1.3), encoded by CP036346_1_2607.
Subsystem: D-galactarate degradation II

- H2O + NADP + 2,5-Dioxopentanoate ⇌ 2 H+ + NADPH + 2-Oxoglutarate in the cytosol. 2,5-dioxopentanoate:NADP+ 5-oxidoreductase (EC 1.2.1.3), encoded by CP036346_1_2607.
Subsystem: D-glucarate degradation II

- H2O + NADP + 2,5-Dioxopentanoate ⇌ 2 H+ + NADPH + 2-Oxoglutarate in the cytosol. 2,5-dioxopentanoate:NADP+ 5-oxidoreductase (EC 1.2.1.3), encoded by CP036346_1_2607.
Subsystem: D-glucuronate degradation II

- H2O + NADP + 2,5-Dioxopentanoate ⇌ 2 H+ + NADPH + 2-Oxoglutarate in the cytosol. 2,5-dioxopentanoate:NADP+ 5-oxidoreductase (EC 1.2.1.3), encoded by CP036346_1_2607.
Subsystem: L-lyxonate degradation

- H2O + NADP + 2,5-Dioxopentanoate ⇌ 2 H+ + NADPH + 2-Oxoglutarate in the cytosol. 2,5-dioxopentanoate:NADP+ 5-oxidoreductase (EC 1.2.1.3), encoded by CP036346_1_2607.
- D-Xylonate → H2O + 2-Dehydro-3-deoxy-D-xylonate in the cytosol. D-Xylonate hydro-lyase (EC 4.2.1.82), encoded by CP036346_1_1217 or CP036346_1_2778.
Subsystem: D-xylose degradation V

- 2 H+ + O2 + Oxalate → 2 CO2 + H2O2 in the cytosol. oxalate:oxygen oxidoreductase (EC 1.2.3.4), encoded by CP036346_1_126 or CP036346_1_1841 or CP036346_1_2669.
Subsystem: oxalate degradation IV

- H2O + 2 NAD + UDP-glucose ⇌ 3 H+ + 2 NADH + UDPglucuronate in the cytosol. UDP-glucose:NAD+ 6-oxidoreductase (EC 1.1.1.22), encoded by CP036346_1_2342.
Subsystem: UDP-alpha-D-glucuronate biosynthesis (from UDP-glucose)

- H2O + 2 NAD + UDP-glucose ⇌ 3 H+ + 2 NADH + UDPglucuronate in the cytosol. UDP-glucose:NAD+ 6-oxidoreductase (EC 1.1.1.22), encoded by CP036346_1_2342.
- UDP-N-acetylglucosamine ⇌ UDP-N-acetyl-D-galactosamine in the cytosol. UDP-N-acetyl-D-glucosamine 4-epimerase (EC 5.1.3.2), encoded by CP036346_1_1018 or CP036346_1_2416 or CP036346_1_862.
Subsystem: teichuronic acid biosynthesis (B. subtilis 168)

- ATP + Acetate ⇌ ADP + Acetylphosphate in the cytosol. ATP:acetate phosphotransferase (EC 2.7.2.1), encoded by CP036346_1_1184 or CP036346_1_1441.
- ATP + Propionate ⇌ ADP + Propionyl phosphate in the cytosol. ATP:propanoate phosphotransferase (EC 2.7.2.15, 2.7.2.1), encoded by CP036346_1_1184 or CP036346_1_1441.
Subsystem: L-lysine fermentation to acetate and butanoate

- ATP + Acetate ⇌ ADP + Acetylphosphate in the cytosol. ATP:acetate phosphotransferase (EC 2.7.2.1), encoded by CP036346_1_1184 or CP036346_1_1441.
- ATP + Propionate ⇌ ADP + Propionyl phosphate in the cytosol. ATP:propanoate phosphotransferase (EC 2.7.2.15, 2.7.2.1), encoded by CP036346_1_1184 or CP036346_1_1441.
Subsystem: gallate degradation III (anaerobic)

- ATP + Acetate ⇌ ADP + Acetylphosphate in the cytosol. ATP:acetate phosphotransferase (EC 2.7.2.1), encoded by CP036346_1_1184 or CP036346_1_1441.
- ATP + Propionate ⇌ ADP + Propionyl phosphate in the cytosol. ATP:propanoate phosphotransferase (EC 2.7.2.15, 2.7.2.1), encoded by CP036346_1_1184 or CP036346_1_1441.
Subsystem: glycine degradation (Stickland reaction)

- ATP + Acetate ⇌ ADP + Acetylphosphate in the cytosol. ATP:acetate phosphotransferase (EC 2.7.2.1), encoded by CP036346_1_1184 or CP036346_1_1441.
- ATP + Propionate ⇌ ADP + Propionyl phosphate in the cytosol. ATP:propanoate phosphotransferase (EC 2.7.2.15, 2.7.2.1), encoded by CP036346_1_1184 or CP036346_1_1441.
Subsystem: acetate and ATP formation from acetyl-CoA I

- Glyoxalate + L-Alanine → Pyruvate + Glycine in the cytosol. L-Alanine:glyoxylate aminotransferase (EC 2.6.1.44), encoded by CP036346_1_1437 or CP036346_1_2087 or CP036346_1_2227 or CP036346_1_2566 or CP036346_1_353 or CP036346_1_717.
Subsystem: glycine biosynthesis III

- H2O + NAD + L-Alanine → H+ + Pyruvate + NH3 + NADH in the cytosol. L-Alanine:NAD+ oxidoreductase (deaminating) (EC 1.4.1.1), encoded by CP036346_1_1831.
Subsystem: L-alanine degradation IV

- UDP-N-acetylglucosamine ⇌ UDP-N-acetyl-D-galactosamine in the cytosol. UDP-N-acetyl-D-glucosamine 4-epimerase (EC 5.1.3.2), encoded by CP036346_1_1018 or CP036346_1_2416 or CP036346_1_862.
Subsystem: UDP-N-acetyl-D-galactosamine biosynthesis I

- H+ + L-Lysine → CO2 + Cadaverine in the cytosol. L-lysine carboxy-lyase (cadaverine-forming) (EC 4.1.1.18), no gene assigned.
Subsystem: desferrioxamine E biosynthesis

- H+ + L-Lysine → CO2 + Cadaverine in the cytosol. L-lysine carboxy-lyase (cadaverine-forming) (EC 4.1.1.18), no gene assigned.
Subsystem: desferrioxamine B biosynthesis

- H+ + L-Lysine → CO2 + Cadaverine in the cytosol. L-lysine carboxy-lyase (cadaverine-forming) (EC 4.1.1.18), no gene assigned.
Subsystem: bisucaberin biosynthesis

- H+ + L-Lysine → CO2 + Cadaverine in the cytosol. L-lysine carboxy-lyase (cadaverine-forming) (EC 4.1.1.18), no gene assigned.
Subsystem: PWY0-1601

- ATP + L-Aspartate ⇌ ADP + 4-Phospho-L-aspartate in the cytosol. ATP:L-aspartate 4-phosphotransferase (EC 2.7.2.4), encoded by CP036346_1_2185 or CP036346_1_2538.
- Phosphate + NADP + L-Aspartate4-semialdehyde ⇌ H+ + NADPH + 4-Phospho-L-aspartate in the cytosol. L-Aspartate-4-semialdehyde:NADP+ oxidoreductase (phosphorylating) (EC 1.2.1.11), encoded by CP036346_1_2539.
Subsystem: ectoine biosynthesis

- ATP + L-Aspartate ⇌ ADP + 4-Phospho-L-aspartate in the cytosol. ATP:L-aspartate 4-phosphotransferase (EC 2.7.2.4), encoded by CP036346_1_2185 or CP036346_1_2538.
- Phosphate + NADP + L-Aspartate4-semialdehyde ⇌ H+ + NADPH + 4-Phospho-L-aspartate in the cytosol. L-Aspartate-4-semialdehyde:NADP+ oxidoreductase (phosphorylating) (EC 1.2.1.11), encoded by CP036346_1_2539.
Subsystem: spermidine biosynthesis II

- ATP + L-Aspartate ⇌ ADP + 4-Phospho-L-aspartate in the cytosol. ATP:L-aspartate 4-phosphotransferase (EC 2.7.2.4), encoded by CP036346_1_2185 or CP036346_1_2538.
- Phosphate + NADP + L-Aspartate4-semialdehyde ⇌ H+ + NADPH + 4-Phospho-L-aspartate in the cytosol. L-Aspartate-4-semialdehyde:NADP+ oxidoreductase (phosphorylating) (EC 1.2.1.11), encoded by CP036346_1_2539.
Subsystem: PWY-6559-2

- ATP + L-Aspartate ⇌ ADP + 4-Phospho-L-aspartate in the cytosol. ATP:L-aspartate 4-phosphotransferase (EC 2.7.2.4), encoded by CP036346_1_2185 or CP036346_1_2538.
- Phosphate + NADP + L-Aspartate4-semialdehyde ⇌ H+ + NADPH + 4-Phospho-L-aspartate in the cytosol. L-Aspartate-4-semialdehyde:NADP+ oxidoreductase (phosphorylating) (EC 1.2.1.11), encoded by CP036346_1_2539.
Subsystem: norspermidine biosynthesis

- ATP + L-Aspartate ⇌ ADP + 4-Phospho-L-aspartate in the cytosol. ATP:L-aspartate 4-phosphotransferase (EC 2.7.2.4), encoded by CP036346_1_2185 or CP036346_1_2538.
- Phosphate + NADP + L-Aspartate4-semialdehyde ⇌ H+ + NADPH + 4-Phospho-L-aspartate in the cytosol. L-Aspartate-4-semialdehyde:NADP+ oxidoreductase (phosphorylating) (EC 1.2.1.11), encoded by CP036346_1_2539.
Subsystem: grixazone biosynthesis

- ATP + L-Aspartate ⇌ ADP + 4-Phospho-L-aspartate in the cytosol. ATP:L-aspartate 4-phosphotransferase (EC 2.7.2.4), encoded by CP036346_1_2185 or CP036346_1_2538.
- Phosphate + NADP + L-Aspartate4-semialdehyde ⇌ H+ + NADPH + 4-Phospho-L-aspartate in the cytosol. L-Aspartate-4-semialdehyde:NADP+ oxidoreductase (phosphorylating) (EC 1.2.1.11), encoded by CP036346_1_2539.
Subsystem: L-methionine biosynthesis IV

- ATP + L-Aspartate ⇌ ADP + 4-Phospho-L-aspartate in the cytosol. ATP:L-aspartate 4-phosphotransferase (EC 2.7.2.4), encoded by CP036346_1_2185 or CP036346_1_2538.
- Phosphate + NADP + L-Aspartate4-semialdehyde ⇌ H+ + NADPH + 4-Phospho-L-aspartate in the cytosol. L-Aspartate-4-semialdehyde:NADP+ oxidoreductase (phosphorylating) (EC 1.2.1.11), encoded by CP036346_1_2539.
Subsystem: platensimycin biosynthesis

- ATP + L-Aspartate ⇌ ADP + 4-Phospho-L-aspartate in the cytosol. ATP:L-aspartate 4-phosphotransferase (EC 2.7.2.4), encoded by CP036346_1_2185 or CP036346_1_2538.
- Phosphate + NADP + L-Aspartate4-semialdehyde ⇌ H+ + NADPH + 4-Phospho-L-aspartate in the cytosol. L-Aspartate-4-semialdehyde:NADP+ oxidoreductase (phosphorylating) (EC 1.2.1.11), encoded by CP036346_1_2539.
Subsystem: cremeomycin biosynthesis

- NH3 + ATP + L-Aspartate → PPi + 2 H+ + AMP + L-Asparagine in the cytosol. L-Aspartate:ammonia ligase (AMP-forming) (EC 6.3.5.4), encoded by CP036346_1_1657 or CP036346_1_2439 or CP036346_1_2590 or CP036346_1_2628.
- H2O + ATP + L-Glutamine + L-Aspartate → PPi + 2 H+ + L-Glutamate + AMP + L-Asparagine in the cytosol. L-aspartate:L-glutamine amido-ligase (AMP-forming) (EC 6.3.5.4), encoded by CP036346_1_2439 or CP036346_1_2590 or CP036346_1_2628.
Subsystem: L-asparagine biosynthesis I

- NH3 + ATP + L-Aspartate → PPi + 2 H+ + AMP + L-Asparagine in the cytosol. L-Aspartate:ammonia ligase (AMP-forming) (EC 6.3.5.4), encoded by CP036346_1_1657 or CP036346_1_2439 or CP036346_1_2590 or CP036346_1_2628.
Subsystem: L-asparagine biosynthesis II

- H2O + L-Asparagine → NH3 + L-Aspartate in the cytosol. L-Asparagine amidohydrolase (EC 3.5.1.38, 3.5.1.2), encoded by CP036346_1_1797.
Subsystem: PWY-8402

- L-Aspartate → NH3 + Fumarate in the cytosol. L-Aspartate ammonia-lyase (EC 3.5.1.38, 3.5.1.2), encoded by CP036346_1_1797.
Subsystem: PWY-8419

- ATP + Riboflavin → H+ + ADP + FMN in the cytosol. ATP:riboflavin 5'-phosphotransferase (EC 2.7.1.26), encoded by CP036346_1_1430.
Subsystem: 5,6-dimethylbenzimidazole biosynthesis I (aerobic)

- ATP + Riboflavin → H+ + ADP + FMN in the cytosol. ATP:riboflavin 5'-phosphotransferase (EC 2.7.1.26), encoded by CP036346_1_1430.
Subsystem: roseoflavin biosynthesis

- H+ + L-Arginine → CO2 + Agmatine in the cytosol. L-arginine carboxy-lyase (agmatine-forming) (EC 4.1.1.19), encoded by CP036346_1_129.
Subsystem: L-arginine degradation IV (arginine decarboxylase/agmatine deiminase pathway)

- H+ + L-Arginine → CO2 + Agmatine in the cytosol. L-arginine carboxy-lyase (agmatine-forming) (EC 4.1.1.19), encoded by CP036346_1_129.
- H2O + Agmatine → Urea + Putrescine in the cytosol. Agmatine amidinohydrolase (EC 3.5.3.11), encoded by CP036346_1_131.
Subsystem: putrescine biosynthesis I

- H+ + L-Arginine → CO2 + Agmatine in the cytosol. L-arginine carboxy-lyase (agmatine-forming) (EC 4.1.1.19), encoded by CP036346_1_129.
Subsystem: putrescine biosynthesis II

- H+ + L-Arginine → CO2 + Agmatine in the cytosol. L-arginine carboxy-lyase (agmatine-forming) (EC 4.1.1.19), encoded by CP036346_1_129.
Subsystem: arginine dependent acid resistance

- H+ + L-Arginine → CO2 + Agmatine in the cytosol. L-arginine carboxy-lyase (agmatine-forming) (EC 4.1.1.19), encoded by CP036346_1_129.
- H2O + Agmatine → Urea + Putrescine in the cytosol. Agmatine amidinohydrolase (EC 3.5.3.11), encoded by CP036346_1_131.
Subsystem: L-arginine degradation III (arginine decarboxylase/agmatinase pathway)

- L-Serine + indol → H2O + L-Tryptophan in the cytosol. L-serine hydro-lyase (adding indole; L-tryptophan-forming) (EC 4.2.1.122), encoded by CP036346_1_1999.
Subsystem: INDOLE-SALVAGE-PWY

- 2-Oxoglutarate + L-Phenylalanine ⇌ L-Glutamate + Phenylpyruvate in the cytosol. L-Phenylalanine:2-oxoglutarate aminotransferase (EC 2.6.1.1, 2.6.1.57, 2.6.1.27), encoded by CP036346_1_2566 or CP036346_1_834.
Subsystem: L-homophenylalanine biosynthesis

- NAD + L-Lactate ⇌ H+ + Pyruvate + NADH in the cytosol. (S)-Lactate:NAD+ oxidoreductase (EC 1.1.1.27), encoded by CP036346_1_136.
- NAD + 3-Mercaptolactate ⇌ H+ + NADH + Mercaptopyruvate in the cytosol. 3-Mercaptolactate:NAD+ oxidoreductase (EC 1.1.1.27), encoded by CP036346_1_136.
Subsystem: pyruvate fermentation to lactate

- NAD + D-Lactate ⇌ H+ + Pyruvate + NADH in the cytosol. (R)-Lactate:NAD+ oxidoreductase (EC 1.1.1.28), encoded by CP036346_1_1680 or CP036346_1_1771.
- H2O + Ala-Ala → 2 D-Alanine in the cytosol. D-Ala-D-Ala dipeptidase (EC 3.4.13.22), no gene assigned.
Subsystem: vancomycin resistance I

- NAD + D-Lactate ⇌ H+ + Pyruvate + NADH in the cytosol. (R)-Lactate:NAD+ oxidoreductase (EC 1.1.1.28), encoded by CP036346_1_1680 or CP036346_1_1771.
Subsystem: PWY-8274